Cardiolipin Biosynthesis CL(16:0/16:0/18:1(9Z)/18:3(9Z,12Z,15Z)) (SMP0083400, PW084418)

Organism: Caenorhabditis elegans
Category: Metabolite Pathway / Metabolic

Summary:
Cardiolipin (CL) is an important component of the inner mitochondrial membrane where it constitutes about 20% of the total lipid composition. It is essential for the optimal function of numerous enzymes that are involved in mitochondrial energy metabolism (Wikipedia). Cardiolipin biosynthesis occurs mainly in the mitochondria, but there also exists an alternative synthesis route for CDP-diacylglycerol that takes place in the endoplasmic reticulum. This second route may supplement this pathway. All membrane-localized enzymes are coloured dark green in the image. First, dihydroxyacetone phosphate (or glycerone phosphate) from glycolysis is used by the cytosolic enzyme glycerol-3-phosphate dehydrogenase [NAD(+)] to synthesize sn-glycerol 3-phosphate. Second, the mitochondrial outer membrane enzyme glycerol-3-phosphate acyltransferase esterifies an acyl-group to the sn-1 position of sn-glycerol 3-phosphate to form 1-acyl-sn-glycerol 3-phosphate (lysophosphatidic acid or LPA). Third, the enzyme 1-acyl-sn-glycerol-3-phosphate acyltransferase converts LPA into phosphatidic acid (PA or 1,2-diacyl-sn-glycerol 3-phosphate) by esterifying an acyl-group to the sn-2 position of the glycerol backbone. PA is then transferred to the inner mitochondrial membrane to continue cardiolipin synthesis. Fourth, magnesium-dependent phosphatidate cytidylyltransferase catalyzes the conversion of PA into CDP-diacylglycerol. Fifth, CDP-diacylglycerol--glycerol-3-phosphate 3-phosphatidyltransferase synthesizes phosphatidylglycerophosphate (PGP). Sixth, phosphatidylglycerophosphatase and protein-tyrosine phosphatase dephosphorylates PGP to form phosphatidylglycerol (PG). Last, cardiolipin synthase catalyzes the synthesis of cardiolipin by transferring a phosphatidyl group from a second CDP-diacylglycerol to PG.

Steps:
1. NADH + Dihydroxyacetone phosphate + Hydrogen Ion => NAD + Glycerol 3-phosphate; enzyme: Glycerol-3-phosphate dehydrogenase [NAD(+)], cytoplasmic (gpdh-2)
2. Palmityl-CoA + Glycerol 3-phosphate => Coenzyme A + LPA(16:0/0:0); enzyme: Probable glycerol-3-phosphate acyltransferase, mitochondrial (acl-6)
3. Palmityl-CoA + LPA(16:0/0:0) => Coenzyme A + PA(16:0/16:0); enzyme: Putative 1-acyl-sn-glycerol-3-phosphate acyltransferase acl-1 (acl-1)
4. Transport: PA(16:0/16:0) [Mitochondrial Outer Membrane] => PA(16:0/16:0) [Mitochondrial Inner Membrane]
5. Cytidine triphosphate + PA(16:0/16:0) => Pyrophosphate + CDP-DG(16:0/16:0); enzyme: Phosphatidate cytidylyltransferase (cdgs-1); EC 2.7.7.41
6. Glycerol 3-phosphate + CDP-DG(16:0/16:0) => Cytidine monophosphate + PGP(16:0/16:0); enzyme: CDP-diacylglycerol--glycerol-3-phosphate 3-phosphatidyltransferase (pgs-1); EC 2.7.8.5
7. Water + PGP(16:0/16:0) => PG(16:0/16:0) + Phosphate; enzyme: Uncharacterized protein (F13D11.3)
8. CDP-DG(18:1(9Z)/18:3(9Z,12Z,15Z)) + PG(16:0/16:0) => Cytidine monophosphate + CL(16:0/16:0/18:1(9Z)/18:3(9Z,12Z,15Z)); enzyme: Probable cardiolipin synthase (CMP-forming) (crls-1)

Linked pathways:
Glycolysis via Dihydroxyacetone phosphate

Proteins:
Probable glycerol-3-phosphate dehydrogenase 2 (gpdh-2, P34517); Probable cardiolipin synthase (CMP-forming) (crls-1, O01916); Uncharacterized protein (F13D11.3, Q19388); CDP-diacylglycerol--glycerol-3-phosphate 3-phosphatidyltransferase (pgs-1, Q9BL79); Phosphatidate cytidylyltransferase (cdgs-1, P53439); Putative 1-acyl-sn-glycerol-3-phosphate acyltransferase acl-1 (acl-1, Q93841); Probable glycerol-3-phosphate acyltransferase, mitochondrial (acl-6, Q22949)

Metabolites:
CDP-DG(16:0/16:0); CDP-DG(18:1(9Z)/18:3(9Z,12Z,15Z)); CL(16:0/16:0/18:1(9Z)/18:3(9Z,12Z,15Z)); Coenzyme A; Cytidine monophosphate; Cytidine triphosphate; Dihydroxyacetone phosphate; Glycerol 3-phosphate; Hydrogen Ion; LPA(16:0/0:0); NAD; NADH; PA(16:0/16:0); PG(16:0/16:0); PGP(16:0/16:0); Palmityl-CoA; Phosphate; Pyrophosphate; Water

References:
PMID 22409430, PMID 28978773, PMID 26121959, PMID 7906398, PMID 9851916, PMID 24449268